One subsystem of 431947.7 (emmamglass/ProbioticsAndWomensHealth), a genome-scale metabolic model of Porphyromonas gingivalis ATCC 33277: 15 reactions and 15 genes.
The model file names no subsystems; reactions are grouped by the subsystem or pathway that their identifiers have in BiGG, VMH, KEGG or MetaCyc, so a group may be only a fragment of its pathway.
The model names genes by KEGG entries, such as vei:Veis_0353. These are probably homologs, not this organism's own genes.

1. 4-Guanidinobutanamide amidohydrolase, EC 3.5.1.4
   4-Guanidinobutanamide + H2O -> 4-Guanidinobutanoate + NH3  (cytosol)
   Genes: vei:Veis_0353 or lagg:B0E33_10030

2. Carbamoyl-phosphate:L-ornithine carbamoyltransferase, EC 2.1.3.3
   Ornithine + Carbamoylphosphate -> Citrulline + Phosphate + H+  (cytosol)
   Genes: csci:HDCHBGLK_00892

3. Creatinine iminohydrolase, EC 3.5.4.1, 3.5.4.21
   Creatinine + H2O + H+ <-> N-Methylhydantoin + NH3  (cytosol)
   Genes: loki:Lokiarch_40350

4. L-Ornithine:2-oxo-acid aminotransferase, EC 2.6.1.13
   2-Oxoglutarate + Ornithine <-> L-Glutamate5-semialdehyde + L-Glutamate  (cytosol)
   Genes: pgn:PGN_1403

5. L-erythro-4-Hydroxyglutamate:2-oxoglutarate aminotransferase, EC 2.6.1.1, 2.6.1.23
   (2S,4R)-2-amino-4-hydroxypentanedioate + 2-Oxoglutarate <-> (2R)-2-hydroxy-4-oxopentanedioate + L-Glutamate  (cytosol)
   Genes: metz:METMT2_0222

6. Amino-Acid N-Acetyltransferase, EC 2.3.1.1
   Acetyl-CoA + L-Glutamate -> N-Acetyl-L-glutamate + CoA + H+  (cytosol)
   Genes: arw:MB46_08615

7. L-Glutamate 5-semialdehyde:NAD+ oxidoreductase, EC 1.2.1.88, 1.5.1.12
   H2O + NAD + L-Glutamate5-semialdehyde <-> NADH + L-Glutamate + 2 H+  (cytosol)
   Genes: pgn:PGN_1401

8. ARGDC, EC 4.1.1.19
   L-Arginine + H+ <-> CO2 + Agmatine  (cytosol)
   Genes: pgi:PG_0903

9. AGMATINE-DEIMINASE-RXN, EC 3.5.3.12
   H2O + Agmatine -> NH3 + N-Carbamoylputrescine  (cytosol)
   Genes: pgi:PG_1424 or pgn:PGN_0257

10. N-Carbamoylputrescine amidohydrolase, EC 3.5.1.53
   N-Carbamoylputrescine + H2O + 2 H+ -> Putrescine + CO2 + NH3  (cytosol)
   Genes: pgn:PGN_0256

11. Acetyl-Coa:Putrescine N-Acetyltransferase, EC 2.3.1.57
   Acetyl-CoA + Putrescine -> N-Acetylputrescine + CoA + H+  (cytosol)
   Genes: pgn:PGN_1389

12. carboxyspermidine carboxy-lyase (spermidine-forming), EC 4.1.1.-, 4.1.1.96
   (2S)-2-amino-5-[(3-aminopropyl)amino]pentanoate + H+ -> Spermidine + CO2  (cytosol)
   Genes: pgn:PGN_0265

13. carboxynorspermidine carboxy-lyase (norspermidine-forming), EC 4.1.1.-, 4.1.1.96
   (2S)-2-amino-4-[(3-aminopropyl)amino]butanoate + H+ -> Bis(3-aminopropyl)amine + CO2  (cytosol)
   Genes: pgn:PGN_0265

14. ARGININE-DEIMINASE-RXN, EC 3.5.3.6
   H2O + L-Arginine -> NH3 + Citrulline  (cytosol)
   Genes: pgt:PGTDC60_0506

15. L-erythro-4-Hydroxyglutamate:NAD+ oxidoreductase, EC 1.5.1.12, 1.5.99.8
   4-Hydroxy-L-glutamate + NADH + 2 H+ <-> L-4-Hydroxyglutamatesemialdehyde + H2O + NAD  (cytosol)
   Genes: pgn:PGN_1401

Subsystem: Arginine and proline metabolism